AGORA2 Variovorax paradoxus 4MFCol3 1: Methane metabolism
Organism: Variovorax paradoxus 4MFCol3 1
4 reactions and 6 genes.

1. 5-formyltransferase (5FMFURT), EC 2.3.1.101
   Formylmethanofuran + 5,6,7,8-tetrahydromethanopterin + H+ <=> N(5)-formyl-5,6,7,8-tetrahydromethanopterin + Methanofuran  (cytosol)
   Genes: D461_RS0112910

2. 5,10-Methenyltetrahydromethanopterin 10-hydrolase (decyclizing) (MTTH4MPTH), EC 3.5.4.27
   H2O + 5,10-Methenyl-5,6,7,8-tetrahydromethanopterin <=> N(5)-formyl-5,6,7,8-tetrahydromethanopterin + H+  (cytosol)
   Genes: D461_RS0112995

3. Formylmethanofuran:(NAD) oxidoreductase (FMFUROr), EC 1.2.99.5
   Formylmethanofuran + H2O + NAD+ <=> CO2 + Methanofuran + NADH  (cytosol)
   Genes: (unknown gene and D461_RS0112905) or (unknown gene and D461_RS0112915 and unknown gene and D461_RS0112920)

4. 5,10-Methylenetetrahydromethanopterin:coenzyme-F420 oxidoreductase (MCOX), EC 1.5.98.1
   Coenzyme F420 + H+ + 5,10-Methylenetetrahydromethanopterin <=> Reduced coenzyme F420 + 5,10-Methenyl-5,6,7,8-tetrahydromethanopterin  (cytosol)
   Genes: D461_RS0113005

Genes: D461_RS0112910, D461_RS0112905, D461_RS0112915, D461_RS0112920, D461_RS0113005, D461_RS0112995